One subsystem of AGORA2 Clostridium perfringens str 13, a genome-scale metabolic model of Clostridium perfringens str 13, version 2.01: 3 reactions and 3 genes.

- 2-Hydroxy-3-carboxy-6-oxo-7-methylocta-2,4-dienoate + proton ⇌ 2-Hydroxy-6-oxo-7-methylocta-2,4-dienoate + Carbon dioxide in the cytosol. 2-Hydroxy-3-carboxy-6-oxo-7-methylocta-2,4-dienoate carboxy-lyase, encoded by WP_011010163.1 or WP_011009753.1.
- 2-Hydroxy-6-oxo-7-methylocta-2,4-dienoate + Water ⇌ proton + Isobutyrate, 2-Methylpropanoate + 2-Oxopent-4-enoate in the cytosol. 2-Hydroxy-6-oxo-7-methylocta-2,4-dienoate acylhydrolase, encoded by CPE_RS06415.
- Acetate + proton + 2-Oxopent-4-enoate ⇌ 2-Hydroxy-6-oxo-hept-2,4-dienoate + Water in the cytosol. 2-hydroxymuconic semi-aldehyde (m-xylene), encoded by CPE_RS06415.

Subsystem: Xylene degradation